One subsystem of AGORA 1.03 Streptococcus gordonii str. Challis substr. CH1, a genome-scale metabolic model of Streptococcus gordonii str. Challis substr. CH1: 35 reactions and 23 genes.

- chorismate + L-glutamine => 4-amino-4-deoxychorismate + L-glutamate(1-) in the cytosol. 4-amino-4-deoxychorismate synthase (EC 2.6.1.85), encoded by 467705.8.peg.306 or 467705.8.peg.635.
- 4-amino-4-deoxychorismate => 4-Aminobenzoate + H+ + pyruvate in the cytosol. 4-aminobenzoate synthase (EC 4.1.3.38), encoded by 467705.8.peg.306 or 467705.8.peg.635.
- 2-Amino-4-hydroxy-6-hydroxymethyl-7,8-dihydropteridine + 4-Aminobenzoate => Dihydropteroate + H2O in the cytosol. dihydropteroate synthase, encoded by g.1638.peg.615.
- ATP + Dihydropteroate + L-glutamate(1-) => ADP + 7,8-Dihydrofolate + H+ + phosphate in the cytosol. dihydrofolate synthase (EC 6.3.2.12, 6.3.2.17), encoded by 467705.8.peg.1855 or 467705.8.peg.1960.
- 7,8-Dihydrofolate + NADP+ <=> Folate + NADPH in the cytosol. dihydrofolate reductase, encoded by g.1638.peg.1938 or g.1638.peg.285.
- 2 NAD+ + 5,6,7,8-Tetrahydrofolate <=> Folate + H+ + 2 NADH in the cytosol. tetrahydrofolate NAD oxidoreductase, no gene assigned.
- 7,8-Dihydrofolate + H+ + NADPH <=> NADP+ + 5,6,7,8-Tetrahydrofolate in the cytosol. Dihydrofolate Reductase (EC 1.5.1.3), encoded by 467705.8.peg.1103 or 467705.8.peg.346.
- ATP + 4 L-glutamate(1-) + 5,6,7,8-Tetrahydrofolate => pentaglutamyl folate (THF) + ADP + 3 H2O + H+ + phosphate in the cytosol. Folylpolyglutamate Synthetase, encoded by 467705.8.peg.1855 or 467705.8.peg.1960.
- ATP + L-glutamate(1-) + 5,6,7,8-Tetrahydrofolate => ADP + H+ + phosphate + Tetrahydrofolyl-[Glu](2) in the cytosol. TetrahydrofolateL-glutamate gamma-ligase (ADP-forming) (EC 6.3.2.17), encoded by (g.1638.peg.810 or g.1638.peg.1375) and (g.1638.peg.1375 or g.1638.peg.810).
- ATP + Formate + 5,6,7,8-Tetrahydrofolate => 10-Formyltetrahydrofolate + ADP + phosphate in the cytosol. Formate-Tetrahydrofolate Ligase, encoded by g.1638.peg.441 or g.1638.peg.866.
- 10-Formyltetrahydrofolate + ATP + 4 L-glutamate(1-) => 10-formyltetrahydrofolate-[Glu](5) + ADP + 3 H2O + H+ + phosphate in the cytosol. Folylpolyglutamate Synthetase (10Fthf), encoded by (g.1638.peg.810 or g.1638.peg.1375) and (g.1638.peg.1375 or g.1638.peg.810).
- 10-Formyltetrahydrofolate + H2O => Formate + H+ + 5,6,7,8-Tetrahydrofolate in the cytosol. formyltetrahydrofolate deformylase (EC 3.5.1.10), no gene assigned.
- 5-Formiminotetrahydrofolate + L-glutamate(1-) <=> N-Formimidoyl-L-glutamate + H+ + 5,6,7,8-Tetrahydrofolate in the cytosol. Glutamate formiminotransferase (EC 2.1.2.5) @ Glutamate formyltransferase, encoded by g.1638.peg.194 or g.1638.peg.1172.
- Glycine + NAD+ + 5,6,7,8-Tetrahydrofolate => CO2 + 5,10-Methylenetetrahydrofolate + NADH + Ammonium in the cytosol. Glycine Cleavage System (EC 1.4.4.2, 1.8.1.4, 2.1.2.10), encoded by g.1638.peg.1848.
- 5-Methyltetrahydrofolate + NADP+ <=> 2 H+ + 5,10-Methylenetetrahydrofolate + NADPH in the cytosol. methylenetetrahydrofolate reductase NADPH2, encoded by g.1638.peg.1135.
- 5,10-Methylenetetrahydrofolate + NADP+ <=> 5,10-Methenyltetrahydrofolate + NADPH in the cytosol. Methylenetetrahydrofolate Dehydrogenase (NADP) (EC 1.5.1.5), encoded by g.1638.peg.1960 and g.1638.peg.1960.
- 5-formyltetrahydrofolate(2-) + H+ <=> H2O + 5,10-Methenyltetrahydrofolate in the cytosol. aminomethyltransferase, encoded by g.1638.peg.1848.
- H2O + 5,10-Methenyltetrahydrofolate <=> 10-Formyltetrahydrofolate + H+ in the cytosol. Methenyltetrahydrofolate Cyclohydrolase (EC 1.5.1.15, 3.5.4.9), encoded by (g.1638.peg.441 or g.1638.peg.866) or (g.1638.peg.1960 and g.1638.peg.1960).
- 5,10-Methylenetetrahydrofolate + NAD+ <=> 5,10-Methenyltetrahydrofolate + NADH in the cytosol. Methylenetetrahydrofolate Dehydrogenase (NAD) (EC 1.5.1.15), no gene assigned.
- 5-Methyltetrahydrofolate + NAD+ <=> 2 H+ + 5,10-Methylenetetrahydrofolate + NADH in the cytosol. 5-Methyltetrahydrofolate:NAD+ Oxidoreductase / Ec:1.5.1.20, encoded by g.1638.peg.1135.
- 4-Aminobenzoate + 6-hydroxymethyl-dihydropterin pyrophosphate => Dihydropteroate + Diphosphate in the cytosol. dihydropteroate synthase (EC 2.5.1.15), encoded by 467705.8.peg.1856.
- 2-Amino-4-hydroxy-6-hydroxymethyl-7,8-dihydropteridine diphosphate + 4-Aminobenzoate => Dihydropteroate + Diphosphate in the cytosol. dihydropteroate synthase (EC 2.5.1.15), encoded by g.1638.peg.615.
- 7,8-dihydroneopterin 3-triphosphate(4-) + 3 H2O => Dihydroneopterin + 2 H+ + 3 phosphate in the cytosol. alkaline phosphatase (Dihydroneopterin) (EC 3.1.3.1), no gene assigned.
- Dihydroneopterin => 2-Amino-4-hydroxy-6-hydroxymethyl-7,8-dihydropteridine + glycolaldehyde in the cytosol. dihydroneopterin aldolase, encoded by g.1638.peg.177.
- 2-Amino-4-hydroxy-6-hydroxymethyl-7,8-dihydropteridine + ATP => 2-Amino-4-hydroxy-6-hydroxymethyl-7,8-dihydropteridine diphosphate + AMP + H+ in the cytosol. 2-amino-4-hydroxy-6-hydroxymethyldihydropteridine diphosphokinase, encoded by g.1638.peg.177.
- Dihydroneopterin => 6-hydroxymethyl dihydropterin + glycolaldehyde in the cytosol. dihydroneopterin aldolase, encoded by 467705.8.peg.1854.
- 6-hydroxymethyl dihydropterin + ATP => 6-hydroxymethyl-dihydropterin pyrophosphate + AMP + H+ in the cytosol. 6-hydroxymethyl-dihydropterin pyrophosphokinase (EC 2.7.6.3), encoded by 467705.8.peg.1854.
- 7,8-dihydroneopterin 3-triphosphate(4-) + H2O => Dihydroneopterin monophosphate + H+ + Diphosphate in the cytosol. Dihydroneopterin triphosphate pyrophosphatase (EC 3.6.1.67), no gene assigned.
- Dihydroneopterin monophosphate + H2O => Dihydroneopterin + phosphate in the cytosol. Dihydroneopterin monophosphate dephosphorylase (EC 3.6.1, 3.6.1.-), no gene assigned.
- 5-Formiminotetrahydrofolate + 2 H+ => 5,10-Methenyltetrahydrofolate + Ammonium in the cytosol. formimidoyltransferase cyclodeaminase (EC 4.3.1.4), no gene assigned.
- 5-formyltetrahydrofolate(2-) + ATP => ADP + 5,10-Methenyltetrahydrofolate + phosphate in the cytosol. 5-Formethyltetrahydrofolate Cyclo-Ligase (EC 6.3.3.2), encoded by g.1638.peg.51.
- GTP + H2O => Formamidopyrimidine nucleoside triphosphate in the cytosol. GTP 7, 8-8, 9-Dihydrolase (EC 3.5.4.16), encoded by g.1638.peg.920.
- Formamidopyrimidine nucleoside triphosphate + H2O => 2,5-Diaminopyrimidine nucleoside triphosphate + Formate + H+ in the cytosol. Formamidopyrimidine Nucleoside Triphosphate 7, 8-8, 9-Dihydrolase (EC 3.5.4.16), encoded by g.1638.peg.920.
- 2,5-Diaminopyrimidine nucleoside triphosphate => 2,5-Diamino-6-(5-triphosphoryl-3,4-trihydroxy-2-oxopentyl)- amino-4-oxopyrimidine in the cytosol. GTP 7, 8-8, 9-Dihydrolase (EC 3.5.4.16), encoded by g.1638.peg.920.
- 7,8-dihydroneopterin 3-triphosphate(4-) + H2O => 2,5-Diamino-6-(5-triphosphoryl-3,4-trihydroxy-2-oxopentyl)- amino-4-oxopyrimidine in the cytosol. 2-Amino-4-Hydroxy-6- (Erythro-1, 2, 3-Trihydroxypropyl) Dihydropteridine Triphosphate 7, 8-8, 9-Dihydrolase (EC 3.5.4.16), encoded by g.1638.peg.920.

Subsystem: Folate metabolism